Glycine, serine and threonine metabolism - Capnocytophaga sp. oral taxon 902
KEGG pathway capo00260
Organism: Capnocytophaga sp. oral taxon 902 (Prokaryotes > Bacteria > Bacteroidota > Capnocytophaga)
Derived from the reference map by orthology, which does not show that the pathway is active here.
Class: Metabolism > Amino acid metabolism

Threonine biosynthesis, aspartate => homoserine => threonine (module M00018, partly present)
(1) L-Aspartate => 4-Phospho-L-aspartate. ATP + L-Aspartate <=> ADP + 4-Phospho-L-aspartate (R00480, EC 2.7.2.4). Catalysed by aspartate kinase: HW278_02700; bifunctional aspartokinase / homoserine dehydrogenase 1: thrA (HW278_03340).
(2) 4-Phospho-L-aspartate => L-Aspartate 4-semialdehyde. L-Aspartate 4-semialdehyde + Orthophosphate + NADP+ <=> 4-Phospho-L-aspartate + NADPH + H+ (R02291, EC 1.2.1.11). Catalysed by aspartate-semialdehyde dehydrogenase: HW278_11815.
(3) L-Aspartate 4-semialdehyde <=> L-Homoserine. L-Homoserine + NAD+ <=> L-Aspartate 4-semialdehyde + NADH + H+ (R01773, EC 1.1.1.3). Catalysed by bifunctional aspartokinase / homoserine dehydrogenase 1: thrA. Alternatively: L-Homoserine + NADP+ <=> L-Aspartate 4-semialdehyde + NADPH + H+ (R01775, EC 1.1.1.3). Catalysed by bifunctional aspartokinase / homoserine dehydrogenase 1: thrA.
(4) L-Homoserine => O-Phospho-L-homoserine. Reaction R01771. No gene is listed for this step.
(5) O-Phospho-L-homoserine => L-Threonine. Reaction R01466. No gene is listed for this step.

Serine biosynthesis, glycerate-3P => serine (module M00020, partly present)
(1) 3-Phospho-D-glycerate <=> 3-Phosphonooxypyruvate. 3-Phospho-D-glycerate + NAD+ <=> 3-Phosphonooxypyruvate + NADH + H+ (R01513, EC 1.1.1.95). Catalysed by D-3-phosphoglycerate dehydrogenase / 2-oxoglutarate reductase: HW278_10580, HW278_11065.
(2) 3-Phosphonooxypyruvate <=> O-Phospho-L-serine. O-Phospho-L-serine + 2-Oxoglutarate <=> 3-Phosphonooxypyruvate + L-Glutamate (R04173, EC 2.6.1.52). Catalysed by phosphoserine aminotransferase: serC (HW278_11720).
(3) O-Phospho-L-serine => L-Serine. Reaction R00582. No gene is listed for this step.

Further reactions
Glycine <=> L-Serine. 5,10-Methylenetetrahydrofolate + Glycine + H2O <=> Tetrahydrofolate + L-Serine (R00945, EC 2.1.2.1). Catalysed by glycine hydroxymethyltransferase: HW278_10315.
L-Serine => Pyruvate. L-Serine <=> Pyruvate + Ammonia (R00220, EC 4.3.1.17, 4.3.1.19). Catalysed by L-serine dehydratase: HW278_00740; threonine dehydratase: HW278_07180.
L-Serine + L-Homocysteine => L-Cystathionine. L-Serine + L-Homocysteine <=> L-Cystathionine + H2O (R01290, EC 4.2.1.22). Catalysed by cystathionine beta-synthase: HW278_00205.
Dihydrolipoylprotein => Lipoylprotein. Dihydrolipoylprotein + NAD+ <=> Lipoylprotein + NADH + H+ (R03815, EC 1.8.1.4). Catalysed by dihydrolipoyl dehydrogenase: lpdA (HW278_00945), lpdA (HW278_01065).
L-Threonine <=> Glycine. L-Threonine <=> Glycine + Acetaldehyde (R00751, EC 4.1.2.48). Catalysed by threonine aldolase: HW278_01615.
Glycine <=> L-2-Amino-3-oxobutanoic acid. Acetyl-CoA + Glycine <=> CoA + L-2-Amino-3-oxobutanoic acid (R00371, EC 2.3.1.29). Catalysed by glycine C-acetyltransferase: HW278_00200.
Glycine <=> L-Allothreonine. L-Allothreonine <=> Glycine + Acetaldehyde (R06171, EC 4.1.2.48). Catalysed by threonine aldolase: HW278_01615.
L-Threonine => 2-Oxobutanoate. L-Threonine <=> 2-Oxobutanoate + Ammonia (R00996, EC 4.3.1.19). Catalysed by threonine dehydratase: HW278_07180.
L-Serine => L-Cysteine. L-Serine + Hydrogen sulfide <=> L-Cysteine + H2O (R00891, EC 4.2.1.22). Catalysed by cystathionine beta-synthase: HW278_00205.
L-Serine => Phosphatidylserine. CDP-diacylglycerol + L-Serine <=> CMP + Phosphatidylserine (R01800, EC 2.7.8.8). Catalysed by CDP-diacylglycerol---serine O-phosphatidyltransferase: HW278_00705.
D-Glycerate <=> Hydroxypyruvate. D-Glycerate + NAD+ <=> Hydroxypyruvate + NADH + H+ (R01388, EC 1.1.1.29). Catalysed by glycerate dehydrogenase: HW278_11725.
2-Phospho-D-glycerate <=> 3-Phospho-D-glycerate (R01518, EC 5.4.2.11). Catalysed by 2,3-bisphosphoglycerate-dependent phosphoglycerate mutase: gpmA (HW278_00750).

Other genes on the map
gcvH (HW278_02205): glycine cleavage system protein GcvH [K02437]
